Cardiolipin Biosynthesis CL(8:0/8:0/15:0/15:0) (SMP0288439)

Organism: Homo sapiens
Category: Metabolite Pathway / Metabolic

Description:
Cardiolipin (CL) is an important component of the inner mitochondrial membrane where it constitutes about 20% of the total lipid composition. It is essential for the optimal function of numerous enzymes that are involved in mitochondrial energy metabolism (Wikipedia). Cardiolipin biosynthesis occurs mainly in the mitochondria, but there also exists an alternative synthesis route for CDP-diacylglycerol that takes place in the endoplasmic reticulum. This second route may supplement this pathway. All membrane-localized enzymes are coloured dark green in the image. First, dihydroxyacetone phosphate (or glycerone phosphate) from glycolysis is used by the cytosolic enzyme glycerol-3-phosphate dehydrogenase [NAD(+)] to synthesize sn-glycerol 3-phosphate. Second, the mitochondrial outer membrane enzyme glycerol-3-phosphate acyltransferase esterifies an acyl-group to the sn-1 position of sn-glycerol 3-phosphate to form 1-acyl-sn-glycerol 3-phosphate (lysophosphatidic acid or LPA). Third, the enzyme 1-acyl-sn-glycerol-3-phosphate acyltransferase converts LPA into phosphatidic acid (PA or 1,2-diacyl-sn-glycerol 3-phosphate) by esterifying an acyl-group to the sn-2 position of the glycerol backbone. PA is then transferred to the inner mitochondrial membrane to continue cardiolipin synthesis. Fourth, magnesium-dependent phosphatidate cytidylyltransferase catalyzes the conversion of PA into CDP-diacylglycerol. Fifth, CDP-diacylglycerol--glycerol-3-phosphate 3-phosphatidyltransferase synthesizes phosphatidylglycerophosphate (PGP). Sixth, phosphatidylglycerophosphatase and protein-tyrosine phosphatase dephosphorylates PGP to form phosphatidylglycerol (PG). Last, cardiolipin synthase catalyzes the synthesis of cardiolipin by transferring a phosphatidyl group from a second CDP-diacylglycerol to PG. It requires a divalent metal cation cofactor.

References:
PMID 16678169, PMID 21173190, PMID 22409430, PMID 18238778, PMID 16460752, PMID 24549054, PMID 7772607, PMID 14702039, PMID 17974005